A KEGG organism pathway
Organism: Chlamydia pneumoniae LPCoLN (Prokaryotes > Bacteria > Chlamydiota > Chlamydia)
Genes are placed on KEGG's reference pathway by orthology. The organism may not use every step.
Only part of this genome's gene assignments is listed here. (part 1 of 3)

Reaction sequence 1
(1) Acetyl-[acyl-carrier protein] + Malonyl-[acyl-carrier protein] <=> Acetoacetyl-[acp]. Acetyl-[acyl-carrier protein] + Malonyl-[acyl-carrier protein] <=> Acetoacetyl-[acp] + CO2 + Acyl-carrier protein (R04355, EC 2.3.1.179). Catalysed by 3-oxoacyl-[acyl-carrier-protein] synthase II: fabF (CPK_ORF00327).
(2) Acetoacetyl-[acp] <=> (3R)-3-Hydroxybutanoyl-[acyl-carrier protein]. (3R)-3-Hydroxybutanoyl-[acyl-carrier protein] + NADP+ <=> Acetoacetyl-[acp] + NADPH + H+ (R04533, EC 1.1.1.100). Catalysed by 3-oxoacyl-[acyl-carrier protein] reductase: fabG (CPK_ORF00804).
(3) (3R)-3-Hydroxybutanoyl-[acyl-carrier protein] <=> But-2-enoyl-[acyl-carrier protein]. (3R)-3-Hydroxybutanoyl-[acyl-carrier protein] <=> But-2-enoyl-[acyl-carrier protein] + H2O (R04428, EC 4.2.1.59). Catalysed by 3-hydroxyacyl-[acyl-carrier-protein] dehydratase: fabZ (CPK_ORF00051).
(4) But-2-enoyl-[acyl-carrier protein] <=> Butyryl-[acp]. Butyryl-[acp] + NAD+ <=> But-2-enoyl-[acyl-carrier protein] + NADH + H+ (R04429, EC 1.3.1.9). Catalysed by enoyl-[acyl-carrier protein] reductase I: CPK_ORF00916. Alternatively: Butyryl-[acp] + NADP+ <=> But-2-enoyl-[acyl-carrier protein] + NADPH + H+ (R04430, EC 1.3.1.10). Catalysed by enoyl-[acyl-carrier protein] reductase I: CPK_ORF00916.
(5) Butyryl-[acp] + Malonyl-[acyl-carrier protein] <=> 3-Oxohexanoyl-[acp]. Butyryl-[acp] + Malonyl-[acyl-carrier protein] <=> 3-Oxohexanoyl-[acp] + CO2 + Acyl-carrier protein (R04952, EC 2.3.1.179). Catalysed by 3-oxoacyl-[acyl-carrier-protein] synthase II: fabF.
(6) 3-Oxohexanoyl-[acp] <=> (3R)-3-Hydroxyhexanoyl-[acyl-carrier protein]. (3R)-3-Hydroxyhexanoyl-[acyl-carrier protein] + NADP+ <=> 3-Oxohexanoyl-[acp] + NADPH + H+ (R04953, EC 1.1.1.100). Catalysed by 3-oxoacyl-[acyl-carrier protein] reductase: fabG.
(7) (3R)-3-Hydroxyhexanoyl-[acyl-carrier protein] <=> trans-Hex-2-enoyl-[acp]. (3R)-3-Hydroxyhexanoyl-[acyl-carrier protein] <=> trans-Hex-2-enoyl-[acp] + H2O (R04954, EC 4.2.1.59). Catalysed by 3-hydroxyacyl-[acyl-carrier-protein] dehydratase: fabZ.
(8) trans-Hex-2-enoyl-[acp] <=> Hexanoyl-[acp]. Hexanoyl-[acp] + NAD+ <=> trans-Hex-2-enoyl-[acp] + NADH + H+ (R04955, EC 1.3.1.9). Catalysed by enoyl-[acyl-carrier protein] reductase I: CPK_ORF00916. Alternatively: Hexanoyl-[acp] + NADP+ <=> trans-Hex-2-enoyl-[acp] + NADPH + H+ (R04956, EC 1.3.1.10). Catalysed by enoyl-[acyl-carrier protein] reductase I: CPK_ORF00916.
(9) Hexanoyl-[acp] + Malonyl-[acyl-carrier protein] <=> 3-Oxooctanoyl-[acp]. Hexanoyl-[acp] + Malonyl-[acyl-carrier protein] <=> 3-Oxooctanoyl-[acp] + CO2 + Acyl-carrier protein (R04957, EC 2.3.1.179). Catalysed by 3-oxoacyl-[acyl-carrier-protein] synthase II: fabF.
(10) 3-Oxooctanoyl-[acp] <=> (3R)-3-Hydroxyoctanoyl-[acyl-carrier protein]. (3R)-3-Hydroxyoctanoyl-[acyl-carrier protein] + NADP+ <=> 3-Oxooctanoyl-[acp] + NADPH + H+ (R04536, EC 1.1.1.100). Catalysed by 3-oxoacyl-[acyl-carrier protein] reductase: fabG.
(11) (3R)-3-Hydroxyoctanoyl-[acyl-carrier protein] <=> trans-Oct-2-enoyl-[acp]. (3R)-3-Hydroxyoctanoyl-[acyl-carrier protein] <=> trans-Oct-2-enoyl-[acp] + H2O (R04537, EC 4.2.1.59). Catalysed by 3-hydroxyacyl-[acyl-carrier-protein] dehydratase: fabZ.
(12) trans-Oct-2-enoyl-[acp] <=> Octanoyl-[acp]. Octanoyl-[acp] + NAD+ <=> trans-Oct-2-enoyl-[acp] + NADH + H+ (R04958, EC 1.3.1.9). Catalysed by enoyl-[acyl-carrier protein] reductase I: CPK_ORF00916. Alternatively: Octanoyl-[acp] + NADP+ <=> trans-Oct-2-enoyl-[acp] + NADPH + H+ (R04959, EC 1.3.1.10). Catalysed by enoyl-[acyl-carrier protein] reductase I: CPK_ORF00916.
(13) Octanoyl-[acp] + Malonyl-[acyl-carrier protein] <=> 3-Oxodecanoyl-[acp]. Octanoyl-[acp] + Malonyl-[acyl-carrier protein] <=> 3-Oxodecanoyl-[acp] + CO2 + Acyl-carrier protein (R04960, EC 2.3.1.179). Catalysed by 3-oxoacyl-[acyl-carrier-protein] synthase II: fabF.
(14) 3-Oxodecanoyl-[acp] <=> (3R)-3-Hydroxydecanoyl-[acyl-carrier protein]. (3R)-3-Hydroxydecanoyl-[acyl-carrier protein] + NADP+ <=> 3-Oxodecanoyl-[acp] + NADPH (R04534, EC 1.1.1.100). Catalysed by 3-oxoacyl-[acyl-carrier protein] reductase: fabG.
(15) (3R)-3-Hydroxydecanoyl-[acyl-carrier protein] <=> trans-Dec-2-enoyl-[acp]. (3R)-3-Hydroxydecanoyl-[acyl-carrier protein] <=> trans-Dec-2-enoyl-[acp] + H2O (R04535, EC 4.2.1.59). Catalysed by 3-hydroxyacyl-[acyl-carrier-protein] dehydratase: fabZ.
(16) trans-Dec-2-enoyl-[acp] <=> Decanoyl-[acp]. Decanoyl-[acp] + NAD+ <=> trans-Dec-2-enoyl-[acp] + NADH + H+ (R04961, EC 1.3.1.9). Catalysed by enoyl-[acyl-carrier protein] reductase I: CPK_ORF00916. Alternatively: Decanoyl-[acp] + NADP+ <=> trans-Dec-2-enoyl-[acp] + NADPH + H+ (R04962, EC 1.3.1.10). Catalysed by enoyl-[acyl-carrier protein] reductase I: CPK_ORF00916.
(17) Decanoyl-[acp] + Malonyl-[acyl-carrier protein] <=> 3-Oxododecanoyl-[acp]. Decanoyl-[acp] + Malonyl-[acyl-carrier protein] <=> 3-Oxododecanoyl-[acp] + CO2 + Acyl-carrier protein (R04963, EC 2.3.1.179). Catalysed by 3-oxoacyl-[acyl-carrier-protein] synthase II: fabF.
(18) 3-Oxododecanoyl-[acp] <=> (3R)-3-Hydroxydodecanoyl-[acyl-carrier protein]. (3R)-3-Hydroxydodecanoyl-[acyl-carrier protein] + NADP+ <=> 3-Oxododecanoyl-[acp] + NADPH + H+ (R04964, EC 1.1.1.100). Catalysed by 3-oxoacyl-[acyl-carrier protein] reductase: fabG.
(19) (3R)-3-Hydroxydodecanoyl-[acyl-carrier protein] <=> trans-Dodec-2-enoyl-[acp]. (3R)-3-Hydroxydodecanoyl-[acyl-carrier protein] <=> trans-Dodec-2-enoyl-[acp] + H2O (R04965, EC 4.2.1.59). Catalysed by 3-hydroxyacyl-[acyl-carrier-protein] dehydratase: fabZ.
(20) trans-Dodec-2-enoyl-[acp] <=> Dodecanoyl-[acyl-carrier protein]. Dodecanoyl-[acyl-carrier protein] + NAD+ <=> trans-Dodec-2-enoyl-[acp] + NADH + H+ (R04724, EC 1.3.1.9). Catalysed by enoyl-[acyl-carrier protein] reductase I: CPK_ORF00916. Alternatively: Dodecanoyl-[acyl-carrier protein] + NADP+ <=> trans-Dodec-2-enoyl-[acp] + NADPH + H+ (R04725, EC 1.3.1.10). Catalysed by enoyl-[acyl-carrier protein] reductase I: CPK_ORF00916.
(21) Dodecanoyl-[acyl-carrier protein] + Malonyl-[acyl-carrier protein] <=> 3-Oxotetradecanoyl-[acp]. Dodecanoyl-[acyl-carrier protein] + Malonyl-[acyl-carrier protein] <=> 3-Oxotetradecanoyl-[acp] + CO2 + Acyl-carrier protein (R04726, EC 2.3.1.179). Catalysed by 3-oxoacyl-[acyl-carrier-protein] synthase II: fabF.
(22) 3-Oxotetradecanoyl-[acp] <=> (3R)-3-Hydroxytetradecanoyl-[acyl-carrier protein]. (3R)-3-Hydroxytetradecanoyl-[acyl-carrier protein] + NADP+ <=> 3-Oxotetradecanoyl-[acp] + NADPH + H+ (R04566, EC 1.1.1.100). Catalysed by 3-oxoacyl-[acyl-carrier protein] reductase: fabG.
(23) (3R)-3-Hydroxytetradecanoyl-[acyl-carrier protein] <=> trans-Tetradec-2-enoyl-[acp]. (3R)-3-Hydroxytetradecanoyl-[acyl-carrier protein] <=> trans-Tetradec-2-enoyl-[acp] + H2O (R04568, EC 4.2.1.59). Catalysed by 3-hydroxyacyl-[acyl-carrier-protein] dehydratase: fabZ.
(24) trans-Tetradec-2-enoyl-[acp] <=> Tetradecanoyl-[acp]. Tetradecanoyl-[acp] + NAD+ <=> trans-Tetradec-2-enoyl-[acp] + NADH + H+ (R04966, EC 1.3.1.9). Catalysed by enoyl-[acyl-carrier protein] reductase I: CPK_ORF00916. Alternatively: Tetradecanoyl-[acp] + NADP+ <=> trans-Tetradec-2-enoyl-[acp] + NADPH + H+ (R04967, EC 1.3.1.10). Catalysed by enoyl-[acyl-carrier protein] reductase I: CPK_ORF00916.
(25) Tetradecanoyl-[acp] + Malonyl-[acyl-carrier protein] <=> 3-Oxohexadecanoyl-[acp]. Tetradecanoyl-[acp] + Malonyl-[acyl-carrier protein] <=> 3-Oxohexadecanoyl-[acp] + CO2 + Acyl-carrier protein (R04968, EC 2.3.1.179). Catalysed by 3-oxoacyl-[acyl-carrier-protein] synthase II: fabF.
(26) 3-Oxohexadecanoyl-[acp] <=> (3R)-3-Hydroxypalmitoyl-[acyl-carrier protein]. (3R)-3-Hydroxypalmitoyl-[acyl-carrier protein] + NADP+ <=> 3-Oxohexadecanoyl-[acp] + NADPH + H+ (R04543, EC 1.1.1.100). Catalysed by 3-oxoacyl-[acyl-carrier protein] reductase: fabG.
(27) (3R)-3-Hydroxypalmitoyl-[acyl-carrier protein] <=> trans-Hexadec-2-enoyl-[acp]. (3R)-3-Hydroxypalmitoyl-[acyl-carrier protein] <=> trans-Hexadec-2-enoyl-[acp] + H2O (R04544, EC 4.2.1.59). Catalysed by 3-hydroxyacyl-[acyl-carrier-protein] dehydratase: fabZ.
(28) trans-Hexadec-2-enoyl-[acp] <=> Hexadecanoyl-[acp]. Hexadecanoyl-[acp] + NAD+ <=> trans-Hexadec-2-enoyl-[acp] + NADH + H+ (R04969, EC 1.3.1.9). Catalysed by enoyl-[acyl-carrier protein] reductase I: CPK_ORF00916. Alternatively: Hexadecanoyl-[acp] + NADP+ <=> trans-Hexadec-2-enoyl-[acp] + NADPH + H+ (R04970, EC 1.3.1.10). Catalysed by enoyl-[acyl-carrier protein] reductase I: CPK_ORF00916.

Reaction sequence 2
(1) beta-D-Glucose 6-phosphate <=> D-Glucono-1,5-lactone 6-phosphate. beta-D-Glucose 6-phosphate + NADP+ <=> D-Glucono-1,5-lactone 6-phosphate + NADPH + H+ (R02736, EC 1.1.1.363, 1.1.1.49). Catalysed by glucose-6-phosphate 1-dehydrogenase: zwf (CPK_ORF00747). Alternatively: beta-D-Glucose 6-phosphate + NAD+ <=> D-Glucono-1,5-lactone 6-phosphate + NADH + H+ (R10907, EC 1.1.1.363). Catalysed by glucose-6-phosphate 1-dehydrogenase: zwf.
(2) D-Glucono-1,5-lactone 6-phosphate <=> 6-Phospho-D-gluconate. D-Glucono-1,5-lactone 6-phosphate + H2O <=> 6-Phospho-D-gluconate (R02035, EC 3.1.1.31). Catalysed by 6-phosphogluconolactonase: pgl (CPK_ORF00748).
(3) 6-Phospho-D-gluconate <=> D-Ribulose 5-phosphate. 6-Phospho-D-gluconate + NADP+ <=> D-Ribulose 5-phosphate + CO2 + NADPH + H+ (R01528, EC 1.1.1.44). Catalysed by 6-phosphogluconate dehydrogenase: gnd (CPK_ORF00868). Alternatively: 6-Phospho-D-gluconate + NAD+ <=> D-Ribulose 5-phosphate + CO2 + NADH + H+ (R10221, EC 1.1.1.343). Catalysed by 6-phosphogluconate dehydrogenase: gnd.
(4) D-Ribulose 5-phosphate <=> D-Xylulose 5-phosphate (R01529, EC 5.1.3.1). Catalysed by ribulose-phosphate 3-epimerase: rpe (CPK_ORF00691).
(5) From the product of step 3: D-Ribulose 5-phosphate <=> D-Ribose 5-phosphate. D-Ribose 5-phosphate <=> D-Ribulose 5-phosphate (R01056, EC 5.3.1.6). Catalysed by ribose 5-phosphate isomerase A: rpiA (CPK_ORF00653).
(6) D-Ribose 5-phosphate + D-Xylulose 5-phosphate <=> Sedoheptulose 7-phosphate + D-Glyceraldehyde 3-phosphate. Sedoheptulose 7-phosphate + D-Glyceraldehyde 3-phosphate <=> D-Ribose 5-phosphate + D-Xylulose 5-phosphate (R01641, EC 2.2.1.1). Catalysed by transketolase: tkt (CPK_ORF00306).
(7) Sedoheptulose 7-phosphate + D-Glyceraldehyde 3-phosphate <=> D-Erythrose 4-phosphate + D-Fructose 6-phosphate (R08575, EC 2.2.1.2). Catalysed by transaldolase: tal (CPK_ORF00592).
(8) D-Erythrose 4-phosphate + D-Xylulose 5-phosphate <=> D-Fructose 6-phosphate + D-Glyceraldehyde 3-phosphate. D-Fructose 6-phosphate + D-Glyceraldehyde 3-phosphate <=> D-Erythrose 4-phosphate + D-Xylulose 5-phosphate (R01067, EC 2.2.1.1). Catalysed by transketolase: tkt.
(9) D-Fructose 6-phosphate <=> alpha-D-Glucose 6-phosphate. alpha-D-Glucose 6-phosphate <=> D-Fructose 6-phosphate (R13199, EC 5.3.1.9). Catalysed by glucose-6-phosphate isomerase: pgi (CPK_ORF00452).
(10) alpha-D-Glucose 6-phosphate <=> beta-D-Glucose 6-phosphate (R02739, EC 5.3.1.9). Catalysed by glucose-6-phosphate isomerase: pgi.

Reaction sequence 3
(1) L-Glutamate <=> L-Glutamyl-tRNA(Glu). tRNA(Glu) + L-Glutamate + ATP <=> L-Glutamyl-tRNA(Glu) + Diphosphate + AMP (R05578, EC 6.1.1.17). Catalysed by glutamyl-tRNA synthetase: gltX (CPK_ORF01074).
(2) L-Glutamyl-tRNA(Glu) <=> (S)-4-Amino-5-oxopentanoate. L-Glutamyl-tRNA(Glu) + NADPH + H+ <=> (S)-4-Amino-5-oxopentanoate + tRNA(Glu) + NADP+ (R04109, EC 1.2.1.70). Catalysed by glutamyl-tRNA reductase: hemA (CPK_ORF00118).
(3) (S)-4-Amino-5-oxopentanoate <=> 5-Aminolevulinate. 5-Aminolevulinate <=> (S)-4-Amino-5-oxopentanoate (R02272, EC 5.4.3.8). Catalysed by glutamate-1-semialdehyde 2,1-aminomutase: hemL (CPK_ORF00650).
(4) 5-Aminolevulinate <=> Porphobilinogen. 2 5-Aminolevulinate <=> Porphobilinogen + 2 H2O (R00036, EC 4.2.1.24). Catalysed by porphobilinogen synthase: hemB (CPK_ORF00150).
(5) Porphobilinogen <=> Hydroxymethylbilane. 4 Porphobilinogen + H2O <=> Hydroxymethylbilane + 4 Ammonia (R00084, EC 2.5.1.61). Catalysed by hydroxymethylbilane synthase: hemC (CPK_ORF00554).
(6) Hydroxymethylbilane <=> Uroporphyrinogen III. Hydroxymethylbilane <=> Uroporphyrinogen III + H2O (R03165, EC 4.2.1.75). Catalysed by uroporphyrinogen-III synthase: hemD (CPK_ORF01036).
(7) Uroporphyrinogen III <=> Coproporphyrinogen III. Uroporphyrinogen III <=> Coproporphyrinogen III + 4 CO2 (R03197, EC 4.1.1.37). Catalysed by uroporphyrinogen decarboxylase: hemE (CPK_ORF00301).
(8) Coproporphyrinogen III <=> Protoporphyrinogen IX. Coproporphyrinogen III + 2 S-Adenosyl-L-methionine <=> Protoporphyrinogen IX + 2 CO2 + 2 L-Methionine + 2 5'-Deoxyadenosine (R06895, EC 1.3.98.3). Catalysed by oxygen-independent coproporphyrinogen III oxidase: hemN (CPK_ORF00300).
(9) Protoporphyrinogen IX <=> Protoporphyrin. Protoporphyrinogen IX + 3 Oxygen <=> Protoporphyrin + 3 Hydrogen peroxide (R03222, EC 1.3.3.4). Catalysed by protoporphyrinogen/coproporphyrinogen III oxidase: hemG (CPK_ORF00298).
(10) Protoporphyrin <=> Heme. Protoporphyrin + Fe2+ <=> Heme + 2 H+ (R00310, EC 4.98.1.1). Catalysed by protoporphyrin/coproporphyrin ferrochelatase: hemH (CPK_ORF00002).

Reaction sequence 4
(1) ADP <=> dADP. dADP + Thioredoxin disulfide + H2O <=> Thioredoxin + ADP (R02017, EC 1.17.4.1). Catalysed by ribonucleoside-diphosphate reductase alpha chain: CPK_ORF00394, CPK_ORF00409; ribonucleoside-diphosphate reductase beta chain: CPK_ORF00395, CPK_ORF00410.
(2) dADP <=> dATP. ATP + dADP <=> ADP + dATP (R01137, EC 2.7.4.6). Catalysed by nucleoside-diphosphate kinase: ndk (CPK_ORF00018).
(3) New starting compound: GDP <=> dGDP. dGDP + Thioredoxin disulfide + H2O <=> GDP + Thioredoxin (R02019, EC 1.17.4.1). Catalysed by ribonucleoside-diphosphate reductase alpha chain: CPK_ORF00394, CPK_ORF00409; ribonucleoside-diphosphate reductase beta chain: CPK_ORF00395, CPK_ORF00410.
(4) dGDP <=> dGTP. ATP + dGDP <=> ADP + dGTP (R01857, EC 2.7.4.6). Catalysed by nucleoside-diphosphate kinase: ndk.
(5) New starting compound: CDP <=> dCDP. dCDP + Thioredoxin disulfide + H2O <=> Thioredoxin + CDP (R02024, EC 1.17.4.1). Catalysed by ribonucleoside-diphosphate reductase alpha chain: CPK_ORF00394, CPK_ORF00409; ribonucleoside-diphosphate reductase beta chain: CPK_ORF00395, CPK_ORF00410.
(6) dCDP <=> dCTP. ATP + dCDP <=> ADP + dCTP (R02326, EC 2.7.4.6). Catalysed by nucleoside-diphosphate kinase: ndk.
(7) New starting compound: UDP <=> dUDP. dUDP + Thioredoxin disulfide + H2O <=> Thioredoxin + UDP (R02018, EC 1.17.4.1). Catalysed by ribonucleoside-diphosphate reductase alpha chain: CPK_ORF00394, CPK_ORF00409; ribonucleoside-diphosphate reductase beta chain: CPK_ORF00395, CPK_ORF00410.
(8) dUDP <=> dUTP. ATP + dUDP <=> ADP + dUTP (R02331, EC 2.7.4.6). Catalysed by nucleoside-diphosphate kinase: ndk.

Reaction sequence 5
(1) Phosphoenolpyruvate + D-Erythrose 4-phosphate <=> 2-Dehydro-3-deoxy-D-arabino-heptonate 7-phosphate. Phosphoenolpyruvate + D-Erythrose 4-phosphate + H2O <=> 2-Dehydro-3-deoxy-D-arabino-heptonate 7-phosphate + Orthophosphate (R01826, EC 2.5.1.54). Catalysed by 3-deoxy-7-phosphoheptulonate synthase: aroF (CPK_ORF01001).
(2) 2-Dehydro-3-deoxy-D-arabino-heptonate 7-phosphate <=> 3-Dehydroquinate. 2-Dehydro-3-deoxy-D-arabino-heptonate 7-phosphate <=> 3-Dehydroquinate + Orthophosphate (R03083, EC 4.2.3.4). Catalysed by 3-dehydroquinate synthase: aroB (CPK_ORF00463).
(3) 3-Dehydroquinate <=> 3-Dehydroshikimate. 3-Dehydroquinate <=> 3-Dehydroshikimate + H2O (R03084, EC 4.2.1.10). Catalysed by 3-dehydroquinate dehydratase / shikimate dehydrogenase: CPK_ORF00462.
(4) 3-Dehydroshikimate <=> Shikimate. Shikimate + NADP+ <=> 3-Dehydroshikimate + NADPH + H+ (R02413, EC 1.1.1.25). Catalysed by 3-dehydroquinate dehydratase / shikimate dehydrogenase: CPK_ORF00462.
(5) Shikimate <=> Shikimate 3-phosphate. ATP + Shikimate <=> ADP + Shikimate 3-phosphate (R02412, EC 2.7.1.71). Catalysed by shikimate kinase: aroK (CPK_ORF00465).
(6) Shikimate 3-phosphate <=> 5-O-(1-Carboxyvinyl)-3-phosphoshikimate. Phosphoenolpyruvate + Shikimate 3-phosphate <=> Orthophosphate + 5-O-(1-Carboxyvinyl)-3-phosphoshikimate (R03460, EC 2.5.1.19). Catalysed by 3-phosphoshikimate 1-carboxyvinyltransferase: aroA (CPK_ORF00466).
(7) 5-O-(1-Carboxyvinyl)-3-phosphoshikimate <=> Chorismate. 5-O-(1-Carboxyvinyl)-3-phosphoshikimate <=> Chorismate + Orthophosphate (R01714, EC 4.2.3.5). Catalysed by chorismate synthase: aroC (CPK_ORF00464).

Reaction sequence 6
(1) Glycerone phosphate <=> D-Glyceraldehyde 3-phosphate. D-Glyceraldehyde 3-phosphate <=> Glycerone phosphate (R01015, EC 5.3.1.1). Catalysed by triosephosphate isomerase (TIM): tpiA (CPK_ORF00488).
(2) D-Glyceraldehyde 3-phosphate <=> 3-Phospho-D-glyceroyl phosphate. D-Glyceraldehyde 3-phosphate + Orthophosphate + NAD+ <=> 3-Phospho-D-glyceroyl phosphate + NADH + H+ (R01061, EC 1.2.1.12). Catalysed by glyceraldehyde 3-phosphate dehydrogenase (phosphorylating): gap (CPK_ORF00024).
(3) 3-Phospho-D-glyceroyl phosphate <=> 3-Phospho-D-glycerate. ATP + 3-Phospho-D-glycerate <=> ADP + 3-Phospho-D-glyceroyl phosphate (R01512, EC 2.7.2.3). Catalysed by phosphoglycerate kinase: pgk (CPK_ORF00080).
(4) 3-Phospho-D-glycerate <=> 2-Phospho-D-glycerate. 2-Phospho-D-glycerate <=> 3-Phospho-D-glycerate (R01518, EC 5.4.2.11). Catalysed by 2,3-bisphosphoglycerate-dependent phosphoglycerate mutase: gpmA (CPK_ORF00269).
(5) 2-Phospho-D-glycerate <=> Phosphoenolpyruvate. 2-Phospho-D-glycerate <=> Phosphoenolpyruvate + H2O (R00658, EC 4.2.1.11). Catalysed by enolase 1/2/3: eno (CPK_ORF00207).
(6) Phosphoenolpyruvate <=> Pyruvate. ATP + Pyruvate <=> ADP + Phosphoenolpyruvate (R00200, EC 2.7.1.40). Catalysed by pyruvate kinase: pyk (CPK_ORF00607).

Reaction sequence 7
(1) UMP <=> UDP. ATP + UMP <=> ADP + UDP (R00158, EC 2.7.4.22). Catalysed by uridylate kinase: pyrH (CPK_ORF00102).
(2) UDP <=> UTP. ATP + UDP <=> ADP + UTP (R00156, EC 2.7.4.6). Catalysed by nucleoside-diphosphate kinase: ndk.
(3) UTP <=> CTP. ATP + UTP + Ammonia <=> ADP + Orthophosphate + CTP (R00571, EC 6.3.4.2). Catalysed by CTP synthase: pyrG (CPK_ORF00745). Alternatively: ATP + UTP + L-Glutamine + H2O <=> ADP + Orthophosphate + CTP + L-Glutamate (R00573, EC 6.3.4.2). Catalysed by CTP synthase: pyrG.
(4) CTP <=> CDP. ATP + CDP <=> ADP + CTP (R00570, EC 2.7.4.6). Catalysed by nucleoside-diphosphate kinase: ndk.

Reaction sequence 8
(1) 2-Oxoglutarate + Enzyme N6-(lipoyl)lysine => [Dihydrolipoyllysine-residue succinyltransferase] S-succinyldihydrolipoyllysine. 2-Oxoglutarate + Thiamin diphosphate <=> 3-Carboxy-1-hydroxypropyl-ThPP + CO2 (R00621, EC 1.2.4.2). Catalysed by 2-oxoglutarate dehydrogenase E1 component: sucA (CPK_ORF00887). Then: 3-Carboxy-1-hydroxypropyl-ThPP + Enzyme N6-(lipoyl)lysine <=> [Dihydrolipoyllysine-residue succinyltransferase] S-succinyldihydrolipoyllysine + Thiamin diphosphate (R03316, EC 1.2.4.2). Catalysed by 2-oxoglutarate dehydrogenase E1 component: sucA. Alternatively: 2-Oxoglutarate + Enzyme N6-(lipoyl)lysine <=> [Dihydrolipoyllysine-residue succinyltransferase] S-succinyldihydrolipoyllysine + CO2 (R01700, EC 1.2.4.2). Catalysed by 2-oxoglutarate dehydrogenase E1 component: sucA.
(2) [Dihydrolipoyllysine-residue succinyltransferase] S-succinyldihydrolipoyllysine => Succinyl-CoA + Enzyme N6-(dihydrolipoyl)lysine. Succinyl-CoA + Enzyme N6-(dihydrolipoyl)lysine <=> CoA + [Dihydrolipoyllysine-residue succinyltransferase] S-succinyldihydrolipoyllysine (R02570, EC 2.3.1.61). Catalysed by 2-oxoglutarate dehydrogenase E2 component (dihydrolipoamide succinyltransferase): sucB (CPK_ORF00886), CPK_ORF01042.
(3) Enzyme N6-(dihydrolipoyl)lysine <=> Enzyme N6-(lipoyl)lysine. Enzyme N6-(dihydrolipoyl)lysine + NAD+ <=> Enzyme N6-(lipoyl)lysine + NADH + H+ (R07618, EC 1.8.1.4). Catalysed by dihydrolipoyl dehydrogenase: lpdA (CPK_ORF00240).
(4) Succinyl-CoA <=> Succinate. ATP + Succinate + CoA <=> ADP + Orthophosphate + Succinyl-CoA (R00405, EC 6.2.1.5). Catalysed by succinyl-CoA synthetase alpha subunit: CPK_ORF00388; succinyl-CoA synthetase beta subunit: CPK_ORF00387.
(5) Succinate <=> Fumarate. Quinone + Succinate <=> Hydroquinone + Fumarate (R02164, EC 1.3.5.1). Catalysed by succinate dehydrogenase flavoprotein subunit: sdhA (CPK_ORF00196); succinate dehydrogenase iron-sulfur subunit: CPK_ORF00197.
(6) Fumarate <=> (S)-Malate. (S)-Malate <=> Fumarate + H2O (R01082, EC 4.2.1.2). Catalysed by fumarate hydratase, class II: fumC (CPK_ORF00439).
(7) (S)-Malate <=> Oxaloacetate. (S)-Malate + NAD+ <=> Oxaloacetate + NADH + H+ (R00342, EC 1.1.1.37). Catalysed by malate dehydrogenase: mdh (CPK_ORF00455).

Reaction sequence 9
(1) Pimeloyl-[acyl-carrier protein] <=> 8-Amino-7-oxononanoate. Pimeloyl-[acyl-carrier protein] + L-Alanine <=> 8-Amino-7-oxononanoate + Acyl-carrier protein + CO2 (R10124, EC 2.3.1.47). Catalysed by 8-amino-7-oxononanoate synthase: bioF (CPK_ORF00470).
(2) New starting compound: Pimeloyl-CoA <=> 8-Amino-7-oxononanoate. Pimeloyl-CoA + L-Alanine <=> 8-Amino-7-oxononanoate + CoA + CO2 (R03210, EC 2.3.1.47). Catalysed by 8-amino-7-oxononanoate synthase: bioF.
(3) 8-Amino-7-oxononanoate <=> 7,8-Diaminononanoate. S-Adenosyl-L-methionine + 8-Amino-7-oxononanoate <=> S-Adenosyl-4-methylthio-2-oxobutanoate + 7,8-Diaminononanoate (R03231, EC 2.6.1.62). Catalysed by adenosylmethionine---8-amino-7-oxononanoate aminotransferase: bioA (CPK_ORF00468).
(4) 7,8-Diaminononanoate <=> Dethiobiotin. ATP + 7,8-Diaminononanoate + CO2 <=> ADP + Orthophosphate + Dethiobiotin (R03182, EC 6.3.3.3). Catalysed by dethiobiotin synthetase: bioD (CPK_ORF00469).
(5) Dethiobiotin <=> Biotin. Dethiobiotin + Sulfur donor + 2 S-Adenosyl-L-methionine + 2 e- + 2 H+ <=> Biotin + 2 L-Methionine + 2 5'-Deoxyadenosine (R01078, EC 2.8.1.6). Catalysed by biotin synthase: bioB (CPK_ORF00471).

Reaction sequence 10 (genes listed for only part of it)
(1) Acetyl-CoA <=> Malonyl-CoA. ATP + Acetyl-CoA + HCO3- <=> ADP + Orthophosphate + Malonyl-CoA (R00742, EC 6.4.1.2). Catalysed by acetyl-CoA carboxylase, biotin carboxylase subunit: accC (CPK_ORF00688); acetyl-CoA carboxylase carboxyl transferase subunit alpha: accA (CPK_ORF00923); acetyl-CoA carboxylase carboxyl transferase subunit beta: accD (CPK_ORF00562); acetyl-CoA carboxylase biotin carboxyl carrier protein: accB (CPK_ORF00689).
(2) Malonyl-CoA <=> Malonyl-[acyl-carrier protein]. Malonyl-CoA + Acyl-carrier protein <=> CoA + Malonyl-[acyl-carrier protein] (R01626, EC 2.3.1.39). Catalysed by [acyl-carrier-protein] S-malonyltransferase: fabD (CPK_ORF00805).
(3) From the substrate of step 1: Acetyl-CoA <=> Acetyl-[acyl-carrier protein]. Reaction R01624.
(4) Acetyl-[acyl-carrier protein] + Malonyl-[acyl-carrier protein] <=> Acetoacetyl-[acp]. Reaction R04355 (fabF), as in step 1 of reaction sequence 1.
- Alternative to steps 3-4: Acetyl-CoA + Malonyl-[acyl-carrier protein] <=> Acetoacetyl-[acp]. Acetyl-CoA + Malonyl-[acyl-carrier protein] <=> Acetoacetyl-[acp] + CoA + CO2 (R10707, EC 2.3.1.180). Catalysed by 3-oxoacyl-[acyl-carrier-protein] synthase III: fabH (CPK_ORF00806).

Reaction sequence 11
(1) D-Fructose 6-phosphate <=> D-Glucosamine 6-phosphate. L-Glutamine + D-Fructose 6-phosphate <=> L-Glutamate + D-Glucosamine 6-phosphate (R00768, EC 2.6.1.16). Catalysed by glutamine---fructose-6-phosphate transaminase (isomerizing): glmS (CPK_ORF00383).
(2) D-Glucosamine 6-phosphate <=> alpha-D-Glucosamine 1-phosphate. alpha-D-Glucosamine 1-phosphate <=> D-Glucosamine 6-phosphate (R02060, EC 5.4.2.10). Catalysed by phosphoglucosamine mutase: glmM (CPK_ORF00382).
(3) alpha-D-Glucosamine 1-phosphate <=> N-Acetyl-alpha-D-glucosamine 1-phosphate. Acetyl-CoA + alpha-D-Glucosamine 1-phosphate <=> CoA + N-Acetyl-alpha-D-glucosamine 1-phosphate (R05332, EC 2.3.1.157). Catalysed by glucosamine-1-phosphate N-acetyltransferase: CPK_ORF00155.
(4) N-Acetyl-alpha-D-glucosamine 1-phosphate <=> UDP-N-acetyl-alpha-D-glucosamine. UTP + N-Acetyl-alpha-D-glucosamine 1-phosphate <=> Diphosphate + UDP-N-acetyl-alpha-D-glucosamine (R00416, EC 2.7.7.23). Catalysed by UDP-N-acetylglucosamine/UDP-N-acetylgalactosamine diphosphorylase: CPK_ORF00262.

Reaction sequence 12
(1) Phosphatidate <=> CDP-diacylglycerol. CTP + Phosphatidate <=> Diphosphate + CDP-diacylglycerol (R01799, EC 2.7.7.41). Catalysed by phosphatidate cytidylyltransferase: cdsA (CPK_ORF01084).
(2) CDP-diacylglycerol <=> Phosphatidylserine. CDP-diacylglycerol + L-Serine <=> CMP + Phosphatidylserine (R01800, EC 2.7.8.8). Catalysed by CDP-diacylglycerol---serine O-phosphatidyltransferase: CPK_ORF00408.
(3) Phosphatidylserine <=> Phosphatidylethanolamine. Phosphatidylserine <=> Phosphatidylethanolamine + CO2 (R02055, EC 4.1.1.65). Catalysed by phosphatidylserine decarboxylase: psd (CPK_ORF00246).

Reaction sequence 13 (genes listed for only part of it)
(1) D-Glucose 1-phosphate <=> UDP-glucose. Reaction R00289.
(2) UDP-glucose <=> Amylose. Reaction R00292.
(3) From the substrate of step 1: D-Glucose 1-phosphate <=> ADP-glucose. ATP + D-Glucose 1-phosphate <=> Diphosphate + ADP-glucose (R00948, EC 2.7.7.27). Catalysed by glucose-1-phosphate adenylyltransferase: glgC (CPK_ORF00006).
(4) ADP-glucose <=> Amylose. ADP-glucose + Amylose <=> ADP + Amylose (R02421, EC 2.4.1.21). Catalysed by starch synthase: glgA (CPK_ORF00362).
(5) Amylose <=> Starch (R02110, EC 2.4.1.18). Catalysed by 1,4-alpha-glucan branching enzyme: glgB (CPK_ORF00990).

Reaction sequence 14 (genes listed for only part of it)
(1) CO2 + D-Ribulose 1,5-bisphosphate <=> 3-Phospho-D-glycerate. Reaction R00024.
(2) 3-Phospho-D-glycerate <=> 3-Phospho-D-glyceroyl phosphate. Reaction R01512 (pgk), as in step 3 of reaction sequence 6.
(3) 3-Phospho-D-glyceroyl phosphate <=> D-Glyceraldehyde 3-phosphate. Reaction R01061 (gap), as in step 2 of reaction sequence 6.
(4) D-Glyceraldehyde 3-phosphate <=> Glycerone phosphate. Reaction R01015 (tpiA), as in step 1 of reaction sequence 6.
(5) D-Glyceraldehyde 3-phosphate + Glycerone phosphate <=> D-Fructose 1,6-bisphosphate. D-Fructose 1,6-bisphosphate <=> Glycerone phosphate + D-Glyceraldehyde 3-phosphate (R01068, EC 4.1.2.13). Catalysed by fructose-bisphosphate aldolase, class I: fbaB (CPK_ORF00790).
(6) D-Fructose 1,6-bisphosphate <=> D-Fructose 6-phosphate. Reaction R00762.
(7) D-Fructose 6-phosphate + D-Glyceraldehyde 3-phosphate <=> D-Erythrose 4-phosphate + D-Xylulose 5-phosphate. Reaction R01067 (tkt), as in step 8 of reaction sequence 2.
(8) D-Erythrose 4-phosphate + Glycerone phosphate <=> Sedoheptulose 1,7-bisphosphate. Sedoheptulose 1,7-bisphosphate <=> Glycerone phosphate + D-Erythrose 4-phosphate (R01829, EC 4.1.2.13). Catalysed by fructose-bisphosphate aldolase, class I: fbaB.
(9) From the product of step 7: D-Erythrose 4-phosphate + D-Fructose 6-phosphate <=> Sedoheptulose 7-phosphate + D-Glyceraldehyde 3-phosphate. Reaction R08575 (tal), as in step 7 of reaction sequence 2.
(10) From the product of step 8: Sedoheptulose 1,7-bisphosphate <=> Sedoheptulose 7-phosphate. Reaction R01845.
(11) Sedoheptulose 7-phosphate + D-Glyceraldehyde 3-phosphate <=> D-Ribose 5-phosphate + D-Xylulose 5-phosphate. Reaction R01641 (tkt), as in step 6 of reaction sequence 2.
(12) D-Ribose 5-phosphate <=> D-Ribulose 5-phosphate. Reaction R01056 (rpiA), as in step 5 of reaction sequence 2.
(13) From the product of step 11: D-Xylulose 5-phosphate <=> D-Ribulose 5-phosphate. Reaction R01529 (rpe), as in step 4 of reaction sequence 2.
(14) D-Ribulose 5-phosphate <=> D-Ribulose 1,5-bisphosphate. Reaction R01523.

Reaction sequence 15 (genes listed for only part of it)
(1) GTP <=> 2,5-Diamino-6-(5-phospho-D-ribosylamino)pyrimidin-4(3H)-one. GTP + 4 H2O <=> Formate + 2,5-Diamino-6-(5-phospho-D-ribosylamino)pyrimidin-4(3H)-one + 2 Orthophosphate (R00425, EC 3.5.4.25). Catalysed by 3,4-dihydroxy 2-butanone 4-phosphate synthase / GTP cyclohydrolase II: ribBA (CPK_ORF00279).
(2) 2,5-Diamino-6-(5-phospho-D-ribosylamino)pyrimidin-4(3H)-one <=> 5-Amino-6-(5'-phosphoribosylamino)uracil. 2,5-Diamino-6-(5-phospho-D-ribosylamino)pyrimidin-4(3H)-one + H2O <=> 5-Amino-6-(5'-phosphoribosylamino)uracil + Ammonia (R03459, EC 3.5.4.26). Catalysed by diaminohydroxyphosphoribosylaminopyrimidine deaminase / 5-amino-6-(5-phosphoribosylamino)uracil reductase: ribD (CPK_ORF00278).
(3) 5-Amino-6-(5'-phosphoribosylamino)uracil <=> 5-Amino-6-(5'-phospho-D-ribitylamino)uracil. 5-Amino-6-(5'-phospho-D-ribitylamino)uracil + NADP+ <=> 5-Amino-6-(5'-phosphoribosylamino)uracil + NADPH + H+ (R03458, EC 1.1.1.193). Catalysed by diaminohydroxyphosphoribosylaminopyrimidine deaminase / 5-amino-6-(5-phosphoribosylamino)uracil reductase: ribD.
(4) 5-Amino-6-(5'-phospho-D-ribitylamino)uracil <=> 5-Amino-6-(1-D-ribitylamino)uracil. Reaction R07280.
(5) New starting compound: D-Ribulose 5-phosphate <=> L-3,4-Dihydroxybutan-2-one 4-phosphate. D-Ribulose 5-phosphate <=> L-3,4-Dihydroxybutan-2-one 4-phosphate + Formate (R07281, EC 4.1.99.12). Catalysed by 3,4-dihydroxy 2-butanone 4-phosphate synthase / GTP cyclohydrolase II: ribBA.
(6) 5-Amino-6-(1-D-ribitylamino)uracil + L-3,4-Dihydroxybutan-2-one 4-phosphate <=> 6,7-Dimethyl-8-(D-ribityl)lumazine. 5-Amino-6-(1-D-ribitylamino)uracil + L-3,4-Dihydroxybutan-2-one 4-phosphate <=> 6,7-Dimethyl-8-(D-ribityl)lumazine + 2 H2O + Orthophosphate (R04457, EC 2.5.1.78). Catalysed by 6,7-dimethyl-8-ribityllumazine synthase: ribH (CPK_ORF00280).

This pathway is Metabolic pathways - Chlamydia pneumoniae LPCoLN.
KEGG pathway clp01100
Class: Pathway map
